4_gapfilling_aucome (AuReMe/MeneVal): NAD de novo biosynthesis I (from aspartate)
Organism: an organism or community that the file does not name
6 reactions and 5 genes.

1. L-aspartate oxidase (L-ASPARTATE-OXID-RXN)
   L-aspartate + dioxygen => H+ + 2-iminosuccinate + hydrogen peroxide  (cytosol)
   Genes: (c3098) or (c0825)

2. Quinolinate synthetase A (QUINOLINATE-SYNTHA-RXN)
   2-iminosuccinate + glycerone phosphate => quinolinate + 2 H2O + phosphate  (cytosol)
   Genes: c0825

3. Nicotinate-nucleotide pyrophosphorylase (carboxylating) (QUINOPRIBOTRANS-RXN)
   5-phospho-α-D-ribose 1-diphosphate + quinolinate + 2 H+ => β-nicotinate D-ribonucleotide + diphosphate + CO2  (cytosol)
   Genes: c0128

4. Nicotinate-nucleotide adenylyltransferase (NICONUCADENYLYLTRAN-RXN)
   ATP + H+ + β-nicotinate D-ribonucleotide => nicotinate adenine dinucleotide + diphosphate  (cytosol)
   Genes: c0730

5. NH(3)-dependent NAD(+) synthetase (NAD-SYNTH-GLN-RXN)
   ATP + L-glutamine + nicotinate adenine dinucleotide + H2O => H+ + L-glutamate + AMP + diphosphate + NAD+  (cytosol)
   Genes: c2139

6. NH(3)-dependent NAD(+) synthetase (NAD-SYNTH-NH3-RXN)
   nicotinate adenine dinucleotide + ammonium + ATP => H+ + AMP + diphosphate + NAD+  (cytosol)
   Genes: c2139

Genes: c3098, c0825, c2139, c0730, c0128